Glycerolipid metabolism - Acinetobacter sp. ASP199
KEGG pathway acaq00561
Organism: Acinetobacter sp. ASP199 (Prokaryotes > Bacteria > other Gammaproteobacteria > Acinetobacter)
The steps and any description are KEGG's general ones. This genome's genes are matched to them by orthology.
Only part of this genome's gene assignments is listed here.
Class: Metabolism > Lipid metabolism

Reactions:
- sn-Glycerol 3-phosphate => 1-Acyl-sn-glycerol 3-phosphate. sn-Glycerol 3-phosphate + Acyl-CoA <=> 1-Acyl-sn-glycerol 3-phosphate + CoA (R00851, EC 2.3.1.15). Catalysed by glycerol-3-phosphate O-acyltransferase: plsB (IHE35_12760).
